AGORA2 Lachnoclostridium nov ERR2230109: Histidine metabolism
Organism: Lachnoclostridium nov ERR2230109
11 reactions and 11 genes.
Reactions are grouped by the subsystem they have in other AGORA2 strains.

1. ATP phosphoribosyltransferase, EC 2.4.2.17
   ATP + 5-Phospho-alpha-D-ribose 1-diphosphate -> Diphosphate + 1-(5-Phosphoribosyl)-ATP  (cytoplasm)
   Genes: ERR2230109.contigs.RAST.CDS.1874 or (unknown gene and ERR2230109.contigs.RAST.CDS.1873)

2. phosphoribosyl-ATP pyrophosphatase, EC 3.6.1.31
   H2O + 1-(5-Phosphoribosyl)-ATP -> H+ + Diphosphate + 1-(5-Phosphoribosyl)-AMP  (cytoplasm)
   Genes: ERR2230109.contigs.RAST.CDS.1877 and ERR2230109.contigs.RAST.CDS.1877

3. phosphoribosyl-AMP cyclohydrolase, EC 3.5.4.19
   H2O + 1-(5-Phosphoribosyl)-AMP -> 1-(5-Phosphoribosyl)-5-[(5-phosphoribosylamino)methylideneamino]imidazole-4-carboxamide  (cytoplasm)
   Genes: ERR2230109.contigs.RAST.CDS.1877 and ERR2230109.contigs.RAST.CDS.1877

4. 1-(5-phosphoribosyl)-5-[(5-phosphoribosylamino)methylideneamino)imidazole-4-carboxamide isomerase, EC 5.3.1.16
   1-(5-Phosphoribosyl)-5-[(5-phosphoribosylamino)methylideneamino]imidazole-4-carboxamide <-> 5-[(5-phospho-1-deoxyribulos-1-ylamino)methylideneamino]-1-(5-phosphoribosyl)imidazole-4-carboxamide  (cytoplasm)
   Genes: ERR2230109.contigs.RAST.CDS.2942 or ERR2230109.contigs.RAST.CDS.1877

5. Imidazole-glycerol-3-phosphate synthase, EC 2.4.2.-
   L-glutamine + 5-[(5-phospho-1-deoxyribulos-1-ylamino)methylideneamino]-1-(5-phosphoribosyl)imidazole-4-carboxamide -> 5-Amino-1-(5-Phospho-D-ribosyl)imidazole-4-carboxamide + D-erythro-1-(Imidazol-4-yl)glycerol 3-phosphate + L-glutamate + H+  (cytoplasm)
   Genes: ERR2230109.contigs.RAST.CDS.361 and ERR2230109.contigs.RAST.CDS.362

6. imidazoleglycerol-phosphate dehydratase, EC 4.2.1.19
   D-erythro-1-(Imidazol-4-yl)glycerol 3-phosphate -> H2O + 3-(Imidazol-4-yl)-2-oxopropyl phosphate  (cytoplasm)
   Genes: ERR2230109.contigs.RAST.CDS.1876

7. Histidinol-phosphate aminotransferase (EC 2.6.1.9)
   2-Oxoglutarate + L-Histidinol phosphate <-> L-glutamate + 3-(Imidazol-4-yl)-2-oxopropyl phosphate  (cytoplasm)
   Genes: unknown gene and ERR2230109.contigs.RAST.CDS.952

8. histidinol-phosphatase, EC 3.1.3.15
   H2O + L-Histidinol phosphate -> L-Histidinol + phosphate  (cytoplasm)
   Genes: ERR2230109.contigs.RAST.CDS.1976

9. L-histidinol:NAD+ oxidoreductase
   L-Histidinol + NAD+ <-> H+ + L-Histidinal + NADH  (cytoplasm)
   Genes: ERR2230109.contigs.RAST.CDS.1875

10. L-histidinal:NAD+ oxidoreductase
   H2O + L-Histidinal + NAD+ -> 2 H+ + L-histidine + NADH  (cytoplasm)
   Genes: ERR2230109.contigs.RAST.CDS.1875

11. Imidazole Acetaldeyde Dehydrogenase, EC 1.2.1.3
   H2O + imidazole-4-acetaldehyde + NAD+ -> 2 H+ + imidazol-4-ylacetate + NADH  (cytoplasm)
   Genes: ERR2230109.contigs.RAST.CDS.3027